Pentose phosphate pathway in Corynebacterium ulcerans 809
Subsystem of AGORA2 Corynebacterium ulcerans 809, a genome-scale metabolic model of Corynebacterium ulcerans 809, version 2.01. It holds 20 reactions and 17 genes.

reaction | equation | compartment | EC | gene rule | PMID
5-dehydro-D-gluconate reductase | 5-Dehydro-D-gluconate + proton + Nicotinamide adenine dinucleotide phosphate - reduced <=> D-gluconate + Nicotinamide adenine dinucleotide phosphate | cytosol | 1.1.1.69 | g.3796.peg.1907 | -
gluconokinase | ATP + D-gluconate => 6-Phospho-D-gluconate + ADP + proton | cytosol | 2.7.1.12 | g.3796.peg.1730 or g.3796.peg.1730 | -
Phosphogluconate Dehydrogenase | 6-Phospho-D-gluconate + Nicotinamide adenine dinucleotide phosphate => Carbon dioxide + Nicotinamide adenine dinucleotide phosphate - reduced + D-ribulose 5-phosphate(2-) | cytosol | 1.1.1.351, 1.1.1.44 | 945711.3.1104_18.peg | -
Ribulose 5-Phosphate 3-Epimerase | D-ribulose 5-phosphate(2-) <=> D-xylulose 5-phosphate(2-) | cytosol | 5.1.3.1 | g.3796.peg.562 or g.3796.peg.1293 | -
Transketolase | alpha-D-Ribose 5-phosphate + D-xylulose 5-phosphate(2-) <=> Glyceraldehyde 3-phosphate + Sedoheptulose 7-phosphate | cytosol | 2.2.1.1 | 945711.3.1249_42.peg | -
2-Deoxy-D-ribose-5-phosphate acetaldehyde-lyase | 2-deoxy-D-ribose 5-phosphate(2-) <=> Acetaldehyde + Glyceraldehyde 3-phosphate | cytosol | 4.1.2.4 | g.3796.peg.1985 or g.3796.peg.1597 | -
Transaldolase | Glyceraldehyde 3-phosphate + Sedoheptulose 7-phosphate <=> D-Erythrose 4-phosphate + D-Fructose 6-phosphate | cytosol | 2.2.1.2 | 945711.3.1250_41.peg | -
Sedoheptulose 1,7-bisphosphate D-glyceraldehyde-3-phosphate-lyase | Sedoheptulose 1,7-bisphosphate <=> Dihydroxyacetone phosphate + D-Erythrose 4-phosphate | cytosol | 4.1.2.13 | g.3796.peg.1434 | -
Transketolase | D-Erythrose 4-phosphate + D-xylulose 5-phosphate(2-) <=> D-Fructose 6-phosphate + Glyceraldehyde 3-phosphate | cytosol | 2.2.1.1 | 945711.3.1249_42.peg | -
ATPSedoheptulose 7-phosphate 1-phosphotransferase | ATP + Sedoheptulose 7-phosphate => ADP + proton + Sedoheptulose 1,7-bisphosphate | cytosol | 2.7.1.11 | g.3796.peg.2187 | -
Ribose-5-Phosphate Isomerase | alpha-D-Ribose 5-phosphate <=> D-ribulose 5-phosphate(2-) | cytosol | 5.3.1.6 | 945711.3.1751_40.peg | -
Deoxyribokinase | ATP + 2-deoxy-D-ribose => 2-deoxy-D-ribose 5-phosphate(2-) + ADP + proton | cytosol | 2.7.1.15 | g.3796.peg.1301 | -
beta-D-Glucose-6-phosphateNADP+ 1-oxoreductase | beta-D-glucose 6-phosphate + Nicotinamide adenine dinucleotide phosphate <=> 6-phospho-D-glucono-1,5-lactone + proton + Nicotinamide adenine dinucleotide phosphate - reduced | cytosol | 1.1.1.49 | 945711.3.1251_46.peg | -
6-Phosphogluconolactonase | 6-phospho-D-glucono-1,5-lactone + Water => 6-Phospho-D-gluconate + proton | cytosol | 3.1.1.31 | 945711.3.1253_31.peg | -
glucose 6-phosphate dehydrogenase | D-Glucose 6-phosphate + Nicotinamide adenine dinucleotide phosphate => 6-phospho-D-glucono-1,5-lactone + proton + Nicotinamide adenine dinucleotide phosphate - reduced | cytosol | - | 945711.3.1251_46.peg | -
L-idonate 5-dehydrogenase | 5-Dehydro-D-gluconate + proton + Nicotinamide adenine dinucleotide - reduced <=> L-Idonate + Nicotinamide adenine dinucleotide | cytosol | 1.1.1.264 | g.3796.peg.1579 or g.3796.peg.1579 | -
L-indonate 5-dehydrogenase (NADP) | 5-Dehydro-D-gluconate + proton + Nicotinamide adenine dinucleotide phosphate - reduced => L-Idonate + Nicotinamide adenine dinucleotide phosphate | cytosol | 1.1.1.264 | g.3796.peg.1579 or g.3796.peg.1579 | -
Ribokinase | ATP + D-ribose => ADP + proton + alpha-D-Ribose 5-phosphate | cytosol | 2.7.1.15 | g.3796.peg.1301 | -
Phosphoribosylpyrophosphate Synthetase | ATP + alpha-D-Ribose 5-phosphate <=> AMP + proton + 5-Phospho-alpha-D-ribose 1-diphosphate | cytosol | 2.7.6.1 | g.3796.peg.2108 | -
L-ribulokinase (L-ribulose) | ATP + L-Ribulose => ADP + proton + L-Ribulose 5-phosphate | cytosol | 2.7.1.16 | - | -